Cardiolipin Biosynthesis CL(12:0/14:0/16:1(11Z)/24:1(11Z)) (SMP0005426, PW006224)

Organism: Saccharomyces cerevisiae
Category: Metabolite Pathway / Metabolic

Description
The biosynthesis of cardiolipin (CL) begins in the endoplasmic reticulum. Glycerone phosphate interacts with an NADPH resulting in the release of NADP and glycerol 3-phosphate. Glycerol 3-phosphate reacts with glycerol-3-phosphate O-acyltransferase resulting in the release of 1-acyl-sn-glycerol 3-phosphate (lysophosphatidic acid or LysoPA). The resulting compound reacts with an acyl-CoA via lysophosphatidate acyltransferase, resulting in the release of a phosphatidic acid (PA or 1,2-diacyl-sn-glycerol 3-phosphate). Phosphatidic acid is transported to the mitochondrial outer membrane. Once in, it gets transported into the mitochondrial inner membrane. The phosphatidic acid reacts with cytidine triphosphate through a phosphatidate cytidyltransferase resulting in the release of a CDP-diacylglycerol (CDP-DG). The resulting compound reacts with a glycerol 3-phosphate through a CDP-diacylglycerol-glycerol-3-phosphate 3-phosphatidyltransferase resulting in the release of cytidine monophosphate and phosphatidylglycerophosphate (PGP). PGP reacts with phosphatidylglycerophosphatase GEP4 resulting in the release of phosphatidylglycerol (PG). PG reacts with a CDP-DG through a cardiolipin synthase resulting in the release of CL and cytidine monophosphate. Cardiolipin remodelling begins with the removal of an acyl chain to form 1-monolysocardiolipin (1-MLCL) via the lipase Cld1p. This is followed by the enzyme Taz1p transferring an acyl chain from a phospholipid (e.g. phosphatidylcholine) to reform cardiolipin.

Proteins
Glycerol-3-phosphate O-acyltransferase 2 (GPT2, P36148); Glycerol-3-phosphate O-acyltransferase 1 (SCT1, P32784); acyl-CoA:lyso-phospholipid acyltransferase (ALE1, Q08548); Probable 1-acyl-sn-glycerol-3-phosphate acyltransferase (SLC1, P33333); Lipase 4 (TGL4, P36165); Lysophosphatidic acid:oleoyl-CoA acyltransferase 1 (LOA1, Q06508); Lipase 5 (TGL5, Q12043); CDP-diacylglycerol--glycerol-3-phosphate 3-phosphatidyltransferase (PGS1, P25578); Phosphatidate cytidylyltransferase, mitochondrial (TAM41, P53230); Phosphatidylglycerophosphatase GEP4, mitochondrial (GEP4, P38812); Protein UPS1, mitochondrial (UPS1, Q05776); Mitochondrial distribution and morphology protein 34 (MDM34, P53083); Phosphatidate cytidylyltransferase (CDS1, P38221); Mitochondrial distribution and morphology protein 35 (MDM35, O60200); Maintenance of mitochondrial morphology protein 1 (MMM1, P41800); Mitochondrial distribution and morphology protein 10 (MDM10, P18409); Mitochondrial distribution and morphology protein 12 (MDM12, Q92328); Cardiolipin synthase (CMP-forming) (CRD1, Q07560); lipase Cldp1 (CENPK1137D_3078, N1P9W4); transacylase Taz1p (CENPK1137D_1833, N1NWI7)

Metabolites
(2E)-Hexadecenoyl-CoA; 1-MLCL(0:0/16:0/16:0/16:0); 1-palmitoylglycerol 3-phosphate; 2-MLCL(16:0/16:0/16:0/0:0); CDP-DG(12:0/14:0); CDP-DG(16:1(11Z)/24:1(11Z)); CL(12:0/14:0/16:1(11Z)/24:1(11Z)); Coenzyme A; Cytidine monophosphate; Cytidine triphosphate; Glycerol 3-phosphate; Glycerone phosphate; Hydrogen Ion; NADP; NADPH; PA(12:0/14:0); PG(16:0/16:0); PGP(16:0/16:0); Palmityl-CoA; Phosphate; Pyrophosphate; Water

Reactions
1. Hydrogen Ion + Glycerone phosphate + NADPH => NADP + Glycerol 3-phosphate
2. (2E)-Hexadecenoyl-CoA + Glycerol 3-phosphate => Coenzyme A + 1-palmitoylglycerol 3-phosphate; enzyme: Glycerol-3-phosphate O-acyltransferase (GPT2, SCT1)
3. Palmityl-CoA + 1-palmitoylglycerol 3-phosphate => Coenzyme A + PA(12:0/14:0); enzyme: oleoyl-CoA: lysophosphatidate acyltransferase (LOA1, ALE1, TGL4, SLC1, TGL5)
4. Transport: PA(12:0/14:0) [Mitochondrial Outer Membrane] => PA(12:0/14:0) [Inner Membrane]; transporter: Ups1/Mdm35p heterodimer (UPS1, MDM35)
5. Transport: PA(12:0/14:0) [Endoplasmic Reticulum] => PA(12:0/14:0) [Mitochondrial Outer Membrane]; transporter: ERMES COMPLEX (MMM1, MDM12, MDM10, MDM34)
6. Cytidine triphosphate + Hydrogen Ion + PA(12:0/14:0) => CDP-DG(12:0/14:0) + Pyrophosphate; enzyme: Phosphatidate cytidylyltransferase (CDS1, TAM41); EC 2.7.7.41
7. CDP-DG(12:0/14:0) + Glycerol 3-phosphate => Cytidine monophosphate + PGP(16:0/16:0) + Hydrogen Ion; enzyme: CDP-diacylglycerol--glycerol-3-phosphate 3-phosphatidyltransferase (PGS1); EC 2.7.8.5
8. Water + PGP(16:0/16:0) => PG(16:0/16:0) + Phosphate; enzyme: Phosphatidylglycerophosphatase GEP4, mitochondrial (GEP4); EC 3.1.3.27
9. PG(16:0/16:0) + CDP-DG(16:1(11Z)/24:1(11Z)) => Cytidine monophosphate + Hydrogen Ion + CL(12:0/14:0/16:1(11Z)/24:1(11Z)); enzyme: Cardiolipin synthase (CMP-forming) (CRD1); EC 2.7.8.41
10. CL(12:0/14:0/16:1(11Z)/24:1(11Z)) => CL(12:0/14:0/16:1(11Z)/24:1(11Z)) (the change is not specified)
11. CL(12:0/14:0/16:1(11Z)/24:1(11Z)) => 1-MLCL(0:0/16:0/16:0/16:0); enzyme: lipase Cldp1 (CENPK1137D_3078)
12. 1-MLCL(0:0/16:0/16:0/16:0) => 2-MLCL(16:0/16:0/16:0/0:0)
13. 2-MLCL(16:0/16:0/16:0/0:0) => 2-MLCL(16:0/16:0/16:0/0:0) (the change is not specified)
14. 2-MLCL(16:0/16:0/16:0/0:0) => CL(12:0/14:0/16:1(11Z)/24:1(11Z)); enzyme: transacylase Taz1p (CENPK1137D_1833)

References
PMID 8196651, PMID 7961476, PMID 15210723, PMID 7476212, PMID 8789261, PMID 9169874, PMID 11544256, PMID 8196765, PMID 24374639, PMID 7608137, PMID 1332308, PMID 8972579, PMID 8203164